# 2-Oxocarboxylic acid metabolism - Pseudomonas aeruginosa PAO1
KEGG pathway pae01210
Organism: Pseudomonas aeruginosa PAO1 (Prokaryotes > Bacteria > other Gammaproteobacteria > Pseudomonas)
Projected from a reference pathway through KEGG orthologs, so not all of it need apply to this organism.
Class: Pathway map

2-Oxocarboxylic acids, also called 2-oxo acids and alpha-keto acids, are the most elementary set of metabolites that includes pyruvate (2-oxopropanoate), 2-oxobutanoate, oxaloacetate (2-oxosuccinate) and 2-oxoglutarate. This diagram illustrates the architecture of chain extension and modification reaction modules for 2-oxocarboxylic acids. The chain extension module RM001 is a tricarboxylic pathway where acetyl-CoA derived carbon is used to extend the chain length by one. The chain modification modules RM002 (including RM032) and RM033, together with a reductive amination step (RC00006 or RC00036), generate basic and branched-chain amino acids, respectively. The modification module RM030 is used in the biosynthesis of glucosinolates, a class of plant secondary metabolites, for conversion to oxime followed by addition of thio-glucose moiety. Furthermore, the chain extension from 2-oxoadipate to 2-oxosuberate is followed by coenzyme B biosynthesis in methonogenic archaea.

## Valine/isoleucine biosynthesis, pyruvate => valine / 2-oxobutanoate => isoleucine (module M00019, complete in this genome)
Step 1: Pyruvate => (S)-2-Acetolactate. (S)-2-Acetolactate + CO2 <=> 2 Pyruvate (R00226, EC 2.2.1.6). Catalysed by acetolactate synthase I/II/III large subunit: PA1417, PA2035, PA3506, PA4180, ilvI (PA4696); acetolactate synthase I/III small subunit: ilvH (PA4695).
Step 2: (S)-2-Acetolactate <=> 3-Hydroxy-3-methyl-2-oxobutanoic acid (R05071, EC 1.1.1.86). Catalysed by ketol-acid reductoisomerase: ilvC (PA4694).
Step 3: 3-Hydroxy-3-methyl-2-oxobutanoic acid => (R)-2,3-Dihydroxy-3-methylbutanoate. (R)-2,3-Dihydroxy-3-methylbutanoate + NADP+ <=> 3-Hydroxy-3-methyl-2-oxobutanoic acid + NADPH + H+ (R04440, EC 1.1.1.86). Catalysed by ketol-acid reductoisomerase: ilvC.
  Alternative to steps 2-3: (S)-2-Acetolactate => (R)-2,3-Dihydroxy-3-methylbutanoate. (R)-2,3-Dihydroxy-3-methylbutanoate + NADP+ <=> (S)-2-Acetolactate + NADPH + H+ (R04439, EC 1.1.1.86). Catalysed by ketol-acid reductoisomerase: ilvC.
Step 4: (R)-2,3-Dihydroxy-3-methylbutanoate => 3-Methyl-2-oxobutanoic acid. (R)-2,3-Dihydroxy-3-methylbutanoate <=> 3-Methyl-2-oxobutanoic acid + H2O (R04441, EC 4.2.1.9). Catalysed by dihydroxy-acid dehydratase: ilvD (PA0353).
Step 5: 3-Methyl-2-oxobutanoic acid <=> L-Valine. L-Valine + 2-Oxoglutarate <=> 3-Methyl-2-oxobutanoic acid + L-Glutamate (R01214, EC 2.6.1.42). Catalysed by branched-chain amino acid aminotransferase: ilvE (PA5013).
Step 6: New starting compound: 2-Oxobutanoate => (S)-2-Aceto-2-hydroxybutanoate. Pyruvate + 2-Oxobutanoate <=> (S)-2-Aceto-2-hydroxybutanoate + CO2 (R08648, EC 2.2.1.6). Catalysed by acetolactate synthase I/II/III large subunit: PA1417, PA2035, PA3506, PA4180, ilvI; acetolactate synthase I/III small subunit: ilvH.
Step 7: (S)-2-Aceto-2-hydroxybutanoate <=> (R)-3-Hydroxy-3-methyl-2-oxopentanoate (R05069, EC 1.1.1.86). Catalysed by ketol-acid reductoisomerase: ilvC.
Step 8: (R)-3-Hydroxy-3-methyl-2-oxopentanoate => (R)-2,3-Dihydroxy-3-methylpentanoate. (R)-2,3-Dihydroxy-3-methylpentanoate + NADP+ <=> (R)-3-Hydroxy-3-methyl-2-oxopentanoate + NADPH + H+ (R05068, EC 1.1.1.86). Catalysed by ketol-acid reductoisomerase: ilvC.
Step 9: (R)-2,3-Dihydroxy-3-methylpentanoate => (S)-3-Methyl-2-oxopentanoic acid. (R)-2,3-Dihydroxy-3-methylpentanoate <=> (S)-3-Methyl-2-oxopentanoic acid + H2O (R05070, EC 4.2.1.9). Catalysed by dihydroxy-acid dehydratase: ilvD.
Step 10: (S)-3-Methyl-2-oxopentanoic acid <=> L-Isoleucine. L-Isoleucine + 2-Oxoglutarate <=> (S)-3-Methyl-2-oxopentanoic acid + L-Glutamate (R02199, EC 2.6.1.42). Catalysed by branched-chain amino acid aminotransferase: ilvE.

## Citrate cycle, first carbon oxidation, oxaloacetate => 2-oxoglutarate (module M00010, complete in this genome)
Step 1: Oxaloacetate + Acetyl-CoA => Citrate. Citrate + CoA <=> Acetyl-CoA + H2O + Oxaloacetate (R00351, EC 2.3.3.1, 2.3.3.5). Catalysed by citrate synthase: gltA (PA1580); 2-methylcitrate synthase: prpC (PA0795).
Step 2: Citrate => Isocitrate. Citrate <=> cis-Aconitate + H2O (R01325, EC 4.2.1.3). Catalysed by aconitate hydratase: acnA (PA1562); aconitate hydratase 2 / 2-methylisocitrate dehydratase: acnB (PA1787). Then: Isocitrate <=> cis-Aconitate + H2O (R01900, EC 4.2.1.3). Catalysed by aconitate hydratase: acnA; aconitate hydratase 2 / 2-methylisocitrate dehydratase: acnB. Alternatively: Citrate <=> Isocitrate (R01324, EC 4.2.1.3). Catalysed by aconitate hydratase: acnA; aconitate hydratase 2 / 2-methylisocitrate dehydratase: acnB.
Step 3: Isocitrate => 2-Oxoglutarate. Isocitrate + NADP+ <=> Oxalosuccinate + NADPH + H+ (R01899, EC 1.1.1.42). Catalysed by isocitrate dehydrogenase: icd (PA2623), idh (PA2624). Then: Oxalosuccinate <=> 2-Oxoglutarate + CO2 (R00268, EC 1.1.1.42). Catalysed by isocitrate dehydrogenase: icd, idh. Alternatively: Isocitrate + NADP+ <=> 2-Oxoglutarate + CO2 + NADPH + H+ (R00267, EC 1.1.1.42). Catalysed by isocitrate dehydrogenase: icd, idh.

## Ornithine biosynthesis, glutamate => ornithine (module M00028, complete in this genome)
Step 1: L-Glutamate => N-Acetyl-L-glutamate. Acetyl-CoA + L-Glutamate <=> CoA + N-Acetyl-L-glutamate (R00259, EC 2.3.1.1). Catalysed by glutamate N-acetyltransferase / amino-acid N-acetyltransferase: argJ (PA4402); amino-acid N-acetyltransferase: argA (PA5204); N-acetylglutamate synthase: PA4534.
Step 2: N-Acetyl-L-glutamate => N-Acetyl-L-glutamate 5-phosphate. ATP + N-Acetyl-L-glutamate <=> ADP + N-Acetyl-L-glutamate 5-phosphate (R02649, EC 2.7.2.8). Catalysed by acetylglutamate kinase: argB (PA5323).
Step 3: N-Acetyl-L-glutamate 5-phosphate => N-Acetyl-L-glutamate 5-semialdehyde. N-Acetyl-L-glutamate 5-semialdehyde + Orthophosphate + NADP+ <=> N-Acetyl-L-glutamate 5-phosphate + NADPH + H+ (R03443, EC 1.2.1.38). Catalysed by N-acetyl-gamma-glutamyl-phosphate reductase: argC (PA0662).
Step 4: N-Acetyl-L-glutamate 5-semialdehyde => N-Acetylornithine. N-Acetylornithine + 2-Oxoglutarate <=> N-Acetyl-L-glutamate 5-semialdehyde + L-Glutamate (R02283, EC 2.6.1.11). Catalysed by acetylornithine/N-succinyldiaminopimelate aminotransferase: PA0530.
Step 5: N-Acetylornithine => L-Ornithine. N-Acetylornithine + H2O <=> Acetate + L-Ornithine (R00669, EC 3.5.1.16). Catalysed by acetylornithine deacetylase: argE (PA5206), PA5390. Alternatively: N-Acetylornithine + L-Glutamate <=> L-Ornithine + N-Acetyl-L-glutamate (R02282, EC 2.3.1.35). Catalysed by glutamate N-acetyltransferase / amino-acid N-acetyltransferase: argJ.

## Leucine biosynthesis, 2-oxoisovalerate => 2-oxoisocaproate (module M00432, complete in this genome)
Step 1: 3-Methyl-2-oxobutanoic acid + Acetyl-CoA => alpha-Isopropylmalate. alpha-Isopropylmalate + CoA <=> Acetyl-CoA + 3-Methyl-2-oxobutanoic acid + H2O (R01213, EC 2.3.3.13). Catalysed by 2-isopropylmalate synthase: PA1217, leuA (PA3792).
Step 2: alpha-Isopropylmalate => (2R,3S)-3-Isopropylmalate. alpha-Isopropylmalate <=> 2-Isopropylmaleate + H2O (R03968, EC 4.2.1.33). Catalysed by 3-isopropylmalate/(R)-2-methylmalate dehydratase large subunit: leuC (PA3121); 3-isopropylmalate/(R)-2-methylmalate dehydratase small subunit: leuD (PA3120). Then: (2R,3S)-3-Isopropylmalate <=> 2-Isopropylmaleate + H2O (R04001, EC 4.2.1.33). Catalysed by 3-isopropylmalate/(R)-2-methylmalate dehydratase large subunit: leuC; 3-isopropylmalate/(R)-2-methylmalate dehydratase small subunit: leuD.
Step 3: (2R,3S)-3-Isopropylmalate => 4-Methyl-2-oxopentanoate. (2R,3S)-3-Isopropylmalate + NAD+ <=> (2S)-2-Isopropyl-3-oxosuccinate + NADH + H+ (R04426, EC 1.1.1.85). Catalysed by 3-isopropylmalate dehydrogenase: leuB (PA3118). Then: 4-Methyl-2-oxopentanoate + CO2 <=> (2S)-2-Isopropyl-3-oxosuccinate (R01652). Non-enzymatic.

## Ectoine biosynthesis, aspartate => ectoine (module M00033, partly present)
Step 1: L-Aspartate => 4-Phospho-L-aspartate. ATP + L-Aspartate <=> ADP + 4-Phospho-L-aspartate (R00480, EC 2.7.2.4). Catalysed by aspartate kinase: lysC (PA0904).
Step 2: 4-Phospho-L-aspartate => L-Aspartate 4-semialdehyde. L-Aspartate 4-semialdehyde + Orthophosphate + NADP+ <=> 4-Phospho-L-aspartate + NADPH + H+ (R02291, EC 1.2.1.11). Catalysed by aspartate-semialdehyde dehydrogenase: asd (PA3117).
Step 3: L-Aspartate 4-semialdehyde => L-2,4-Diaminobutanoate. L-Glutamate + L-Aspartate 4-semialdehyde <=> 2-Oxoglutarate + L-2,4-Diaminobutanoate (R06977, EC 2.6.1.76). Catalysed by diaminobutyrate-2-oxoglutarate transaminase: pvdH (PA2413).
Step 4: L-2,4-Diaminobutanoate => N(gamma)-Acetyldiaminobutyrate. Reaction R06978. No gene is listed for this step.
Step 5: N(gamma)-Acetyldiaminobutyrate => Ectoine. Reaction R06979. No gene is listed for this step.

## Isoleucine biosynthesis, pyruvate => 2-oxobutanoate (module M00535, partly present)
Step 1: Pyruvate => (R)-2-Methylmalate. Reaction R07399. No gene is listed for this step.
Step 2: (R)-2-Methylmalate => 2-Methylmaleate. (R)-2-Methylmalate <=> 2-Methylmaleate + H2O (R03896, EC 4.2.1.35). Catalysed by 3-isopropylmalate/(R)-2-methylmalate dehydratase large subunit: leuC; 3-isopropylmalate/(R)-2-methylmalate dehydratase small subunit: leuD.
Step 3: 2-Methylmaleate => D-erythro-3-Methylmalate. 2-Methylmaleate + H2O <=> D-erythro-3-Methylmalate (R03898, EC 4.2.1.35). Catalysed by 3-isopropylmalate/(R)-2-methylmalate dehydratase large subunit: leuC; 3-isopropylmalate/(R)-2-methylmalate dehydratase small subunit: leuD.
Step 4: D-erythro-3-Methylmalate => 2-Oxobutanoate. 2-Oxobutanoate + CO2 + NADH + H+ <=> D-erythro-3-Methylmalate + NAD+ (R00994, EC 1.1.1.85). Catalysed by 3-isopropylmalate dehydrogenase: leuB.

## Further reactions
  2-Oxoglutarate <=> L-Glutamate. L-Alanine + 2-Oxoglutarate <=> Pyruvate + L-Glutamate (R00258, EC 2.6.1.2). Catalysed by alanine-synthesizing transaminase: PA2828.
  Links 2-Oxoglutarate + L-Phenylalanine and L-Glutamate + Phenylpyruvate. L-Phenylalanine + 2-Oxoglutarate <=> Phenylpyruvate + L-Glutamate (R00694, EC 2.6.1.1, 2.6.1.57). Catalysed by aspartate aminotransferase: phhC (PA0870).
  Links 2-Oxoglutarate + L-Tyrosine and L-Glutamate + 3-(4-Hydroxyphenyl)pyruvate. L-Tyrosine + 2-Oxoglutarate <=> 3-(4-Hydroxyphenyl)pyruvate + L-Glutamate (R00734, EC 2.6.1.1, 2.6.1.57). Catalysed by aspartate aminotransferase: phhC.
  2-Oxoglutarate => Succinyl-CoA. 2-Oxoglutarate + CoA + NAD+ <=> Succinyl-CoA + CO2 + NADH + H+ (R08549, EC 1.2.1.105). Catalysed by 2-oxoglutarate dehydrogenase E1 component: sucA (PA1585); dihydrolipoyl dehydrogenase: lpdG (PA1587), lpdV (PA2250), lpd3 (PA4829); 2-oxoglutarate dehydrogenase E2 component (dihydrolipoamide succinyltransferase): sucB (PA1586).
  2-Oxoadipate => Glutaryl-CoA. 2-Oxoadipate + CoA + NAD+ <=> Glutaryl-CoA + CO2 + NADH + H+ (R01933, EC 1.2.1.-). Catalysed by dihydrolipoyl dehydrogenase: lpdG, lpdV, lpd3; 2-oxoglutarate dehydrogenase E2 component (dihydrolipoamide succinyltransferase): sucB.
  2-Oxoadipate <=> L-2-Aminoadipate. L-2-Aminoadipate + 2-Oxoglutarate <=> 2-Oxoadipate + L-Glutamate (R01939, EC 2.6.1.39). Catalysed by 2-aminoadipate transaminase: PA1654.
  Pyruvate => Acetyl-CoA. Pyruvate + CoA + NAD+ <=> Acetyl-CoA + CO2 + NADH + H+ (R00209, EC 1.2.1.104). Catalysed by pyruvate dehydrogenase E1 component: aceE (PA5015); dihydrolipoyl dehydrogenase: lpdG, lpdV, lpd3; pyruvate dehydrogenase E2 component (dihydrolipoyllysine-residue acetyltransferase): PA4152, aceF (PA5016).
  3-Methyl-2-oxobutanoic acid => 2-Methylpropanoyl-CoA. 3-Methyl-2-oxobutanoic acid + CoA + NAD+ <=> 2-Methylpropanoyl-CoA + CO2 + NADH + H+ (R01210, EC 1.2.1.25). Catalysed by 2-oxoisovalerate dehydrogenase E1 component subunit alpha: bkdA1 (PA2247), PA3417; 2-oxoisovalerate dehydrogenase E1 component subunit beta: bkdA2 (PA2248), PA3416; dihydrolipoyl dehydrogenase: lpdG, lpdV, lpd3; 2-oxoisovalerate dehydrogenase E2 component (dihydrolipoyl transacylase): bkdB (PA2249), PA3415.
  2-Oxobutanoate <=> (S)-2-Aminobutanoate. (S)-2-Aminobutanoate + 2-Oxoglutarate <=> 2-Oxobutanoate + L-Glutamate (R10991, EC 2.6.1.42). Catalysed by branched-chain amino acid aminotransferase: ilvE.
  (S)-3-Methyl-2-oxopentanoic acid => (S)-2-Methylbutanoyl-CoA. (S)-3-Methyl-2-oxopentanoic acid + CoA + NAD+ <=> (S)-2-Methylbutanoyl-CoA + CO2 + NADH + H+ (R03171, EC 1.2.1.25). Catalysed by 2-oxoisovalerate dehydrogenase E1 component subunit alpha: bkdA1, PA3417; 2-oxoisovalerate dehydrogenase E1 component subunit beta: bkdA2, PA3416; dihydrolipoyl dehydrogenase: lpdG, lpdV, lpd3; 2-oxoisovalerate dehydrogenase E2 component (dihydrolipoyl transacylase): bkdB, PA3415.
  Oxaloacetate <=> L-Aspartate. L-Aspartate + 2-Oxoglutarate <=> Oxaloacetate + L-Glutamate (R00355, EC 2.6.1.1). Catalysed by aspartate aminotransferase: phhC.
  alpha-Isopropylmalate => (2R,3S)-3-Isopropylmalate. (2R,3S)-3-Isopropylmalate <=> alpha-Isopropylmalate (R10170, EC 4.2.1.33). Catalysed by 3-isopropylmalate/(R)-2-methylmalate dehydratase large subunit: leuC; 3-isopropylmalate/(R)-2-methylmalate dehydratase small subunit: leuD.
  (2R,3S)-3-Isopropylmalate => 4-Methyl-2-oxopentanoate. (2R,3S)-3-Isopropylmalate + NAD+ <=> 4-Methyl-2-oxopentanoate + CO2 + NADH + H+ (R10052, EC 1.1.1.85). Catalysed by 3-isopropylmalate dehydrogenase: leuB.
  4-Methyl-2-oxopentanoate <=> L-Leucine. L-Leucine + 2-Oxoglutarate <=> 4-Methyl-2-oxopentanoate + L-Glutamate (R01090, EC 2.6.1.42). Catalysed by branched-chain amino acid aminotransferase: ilvE.
  4-Methyl-2-oxopentanoate => 3-Methylbutanoyl-CoA. 4-Methyl-2-oxopentanoate + CoA + NAD+ <=> 3-Methylbutanoyl-CoA + CO2 + NADH + H+ (R01651, EC 1.2.1.25). Catalysed by 2-oxoisovalerate dehydrogenase E1 component subunit alpha: bkdA1, PA3417; 2-oxoisovalerate dehydrogenase E1 component subunit beta: bkdA2, PA3416; dihydrolipoyl dehydrogenase: lpdG, lpdV, lpd3; 2-oxoisovalerate dehydrogenase E2 component (dihydrolipoyl transacylase): bkdB, PA3415.
  L-Alanine <=> Pyruvate. L-Alanine + Glyoxylate <=> Pyruvate + Glycine (R00369, EC 2.6.1.-). Catalysed by 2-aminoadipate transaminase: PA1654.
  2-(2'-Methylthio)ethylmalic acid <=> 3-(2'-Methylthio)ethylmalic acid (R08620, EC 4.2.1.170). Catalysed by 3-isopropylmalate/(R)-2-methylmalate dehydratase large subunit: leuC.
  Links 2-Oxo-5-methylthiopentanoic acid and Homomethionine. 2-Oxo-5-methylthiopentanoic acid + L-Amino acid <=> Homomethionine + 2-Oxo acid (R08622, EC 2.6.1.-). Catalysed by branched-chain amino acid aminotransferase: ilvE.
  2-(3'-Methylthio)propylmalic acid <=> 3-(3'-Methylthio)propylmalic acid (R08624, EC 4.2.1.170). Catalysed by 3-isopropylmalate/(R)-2-methylmalate dehydratase large subunit: leuC.
  Links 2-Oxo-6-methylthiohexanoic acid and Dihomomethionine. 2-Oxo-6-methylthiohexanoic acid + L-Amino acid <=> Dihomomethionine + 2-Oxo acid (R08626, EC 2.6.1.-). Catalysed by branched-chain amino acid aminotransferase: ilvE.
  2-(4'-Methylthio)butylmalic acid <=> 3-(4'-Methylthio)butylmalic acid (R08628, EC 4.2.1.170). Catalysed by 3-isopropylmalate/(R)-2-methylmalate dehydratase large subunit: leuC.
  2-(5'-Methylthio)pentylmalic acid <=> 3-(5'-Methylthio)pentylmalic acid (R08634, EC 4.2.1.170). Catalysed by 3-isopropylmalate/(R)-2-methylmalate dehydratase large subunit: leuC.
  2-(6'-Methylthio)hexylmalic acid <=> 3-(6'-Methylthio)hexylmalic acid (R08641, EC 4.2.1.170). Catalysed by 3-isopropylmalate/(R)-2-methylmalate dehydratase large subunit: leuC.
  2-(7'-Methylthio)heptylmalic acid <=> 3-(7'-Methylthio)heptylmalic acid (R08645, EC 4.2.1.170). Catalysed by 3-isopropylmalate/(R)-2-methylmalate dehydratase large subunit: leuC.

## Modules complete in this genome
  Valine/isoleucine biosynthesis, pyruvate => valine / 2-oxobutanoate => isoleucine (M00019)
  Ornithine biosynthesis, glutamate => ornithine (M00028)
  Citrate cycle, first carbon oxidation, oxaloacetate => 2-oxoglutarate (M00010)
  Citrate cycle, second carbon oxidation, 2-oxoglutarate => oxaloacetate (M00011)
  Leucine biosynthesis, 2-oxoisovalerate => 2-oxoisocaproate (M00432)
  Pyruvate oxidation, pyruvate => acetyl-CoA (M00307)

## Related pathways
  Citrate cycle (TCA cycle); Arginine biosynthesis; Alanine, aspartate and glutamate metabolism; Glycine, serine and threonine metabolism; Cysteine and methionine metabolism; Valine, leucine and isoleucine biosynthesis; Lysine biosynthesis; Lysine degradation; Pyruvate metabolism; Propanoate metabolism; Methane metabolism
